Cell wall biosynthesis in Escherichia coli O104 H4 str 11 03943
Subsystem of AGORA2 Escherichia coli O104 H4 str 11 03943, a genome-scale metabolic model of Escherichia coli O104 H4 str 11 03943, version 2.01. It holds 39 reactions and 36 genes.

1. R07384 (CDPEAS)
   CMP + 2 proton + Plasmenylethanolamine <-> 1-Alkenyl-2-acylglycerol + CDP-ethanolamine(1-)  (cytosol)
   Genes: BAE63_RS13335 or WP_000964131.1
   MetaNetX MNXR17268

2. Ethanolamine ammonia-lyase (ETHAAL), EC 4.3.1.7
   Ethanolamine -> Acetaldehyde + Ammonium  (cytosol)
   Genes: BAE63_RS26365 or (WP_000372364.1 or BAE63_RS26360) or (BAE63_RS00865 or WP_000423729.1)
   Rhea 15316; KEGG R00749; MetaNetX MNXR97968

3. Ethanolamine phosphorylase (ETHAP), EC 4.99.1.-
   Ethanolamine + hydrogenphosphate -> (2-Aminoethyl)phosphonate + Hydrogen peroxide  (cytosol)
   Genes: BAE63_RS05220
   MetaNetX MNXR15609

4. glucosamine-1-phosphate N-acetyltransferase (G1PACT), EC 2.3.1.157
   Acetyl-CoA + D-Glucosamine 1-phosphate -> N-Acetyl-D-glucosamine 1-phosphate + Coenzyme A + proton  (cytosol)
   Genes: 1240777.3.1570_5_4.peg
   MetaNetX MNXR2417

5. glutamine synthetase (uaaAgld) (GLNSP1), EC 6.3.1.2
   ATP + Ammonium + Undecaprenyl-diphospho-N-acetylmuramoyl-(N-acetylglucosamine)-L-alanyl-D-glutamyl-L-lysyl-D-alanyl-D-alanine -> ADP + proton + hydrogenphosphate + Undecaprenyl-diphospho-N-acetylmuramoyl-(N-acetylglucosamine)-L-alanyl-D-glutaminyl-L-lysyl-D-alanyl-D-alanine  (cytosol)
   Genes: BAE63_RS08370
   MetaNetX MNXR83019

6. 3-hydroxybutyryl-CoA dehydrogenase (HBCD), EC 1.1.1.157
   3-hydroxyadipyl-CoA + Nicotinamide adenine dinucleotide -> 2 proton + Nicotinamide adenine dinucleotide - reduced + 3-Oxoadipyl-CoA  (cytosol)

7. Hexadecanoyl(palmitoyl)-glycerol-3-phosphate O-acyltransferase (HDG3PACT)
   Glycerol 3-phosphate + fa6coa,Iso-C16:0 CoA Isohexadecanoyl-CoA <-> 1-hexadecanoyl-sn-glycerol 3-phosphate + Coenzyme A  (cytosol)
   Genes: (WP_001272796.1 or BAE63_RS10660) or (BAE63_RS00655 and BAE63_RS03720)
   MetaNetX MNXR80496

8. phosphoglucosamine mutase (PGAMT), EC 5.4.2.10
   D-Glucosamine 1-phosphate <-> D-Glucosamine 6-phosphate  (cytosol)
   Genes: 1240777.3.902_3.peg
   MetaNetX MNXR4183

9. Stearoyl-glycerol-3-phosphate O-acyltransferase (SGAT)
   Glycerol 3-phosphate + Stearoyl-CoA (n-C18:0CoA) -> 1-octadecanoyl-sn-glycerol 3-phosphate + Coenzyme A  (cytosol)
   Genes: (WP_001272796.1 or BAE63_RS10660) or (BAE63_RS00655 and BAE63_RS03720)
   MetaNetX MNXR92341

10. Tetradecanoyl-CoA(myristoyl)-glycerol-3-phosphate O-acyltransferase (TDG3PACT)
   Glycerol 3-phosphate + Tetradecanoyl-CoA (n-C14:0CoA) <-> 1-tetradecanoyl-sn-glycerol 3-phosphate + Coenzyme A  (cytosol)
   Genes: (WP_001272796.1 or BAE63_RS10660) or (BAE63_RS03720 and BAE63_RS00655)
   MetaNetX MNXR28660

11. dTDP-4-amino-4,6-dideoxy-D-glucose transaminase (TDPAGTA), EC 2.6.1.59
   dTDP-4-dehydro-6-deoxy-alpha-D-glucose(2-) + L-glutamate -> 2-Oxoglutarate + dTDP-4-amino-4,6-dideoxy-D-galactose  (cytosol)
   Genes: BAE63_RS07940
   MetaNetX MNXR76035

12. dTDP-4-amino-4,6-dideoxy-D-glucose acetyltransferase (TDPADGAT), EC 2.3.1.210
   Acetyl-CoA + dTDP-4-amino-4,6-dideoxy-D-galactose -> Coenzyme A + dTDP-4-acetamido-4,6-dideoxy-D-galactose + proton  (cytosol)
   Genes: BAE63_RS07935
   MetaNetX MNXR94268

13. DTDP-4-Dehydrorhamnose 3, 5-Epimerase (TDPDRE), EC 5.1.3.13
   dTDP-4-dehydro-6-deoxy-alpha-D-glucose(2-) -> dTDP-4-dehydro-6-deoxy-L-mannose(2-)  (cytosol)
   MetaNetX MNXR74752

14. myristoyl-lipoteichoic acid synthesis (n=24), linked, N-acetylglucosamine substituted (TECA5S140), EC 2.7.8.-
   Myristoyllipoteichoic acid (n=24), linked, unsubstituted + 24 UDP-N-acetyl-alpha-D-glucosamine(2-) <-> 24 proton + Myristoyllipoteichoic acid (n=24), linked, N-acetyl-D-glucosamine + 24 UDP  (cytosol)
   Genes: BAE63_RS07905
   MetaNetX MNXR67455

15. palmitoyl-lipoteichoic acid synthesis (n=24), linked, N-acetylglucosamine substituted (TECA5S160), EC 2.7.8.-
   Palmitoyllipoteichoic acid (n=24), linked, unsubstituted + 24 UDP-N-acetyl-alpha-D-glucosamine(2-) <-> 24 proton + Palmitoyllipoteichoic acid (n=24), linked, N-acetyl-D-glucosamine + 24 UDP  (cytosol)
   Genes: BAE63_RS07905
   MetaNetX MNXR67454

16. stearoyl-lipoteichoic acid synthesis (n=24), linked, N-acetylglucosamine substituted (TECA5S180), EC 2.7.8.-
   Stearoyllipoteichoic acid (n=24), linked, unsubstituted + 24 UDP-N-acetyl-alpha-D-glucosamine(2-) <-> 24 proton + Stearoyllipoteichoic acid (n=24), linked, N-acetyl-D-glucosamine + 24 UDP  (cytosol)
   Genes: BAE63_RS07905
   MetaNetX MNXR67456

17. anteisopentadecanoyl-lipoteichoic acid synthesis (n=24), linked, N-acetylglucosamine substituted (TECA5SAI15), EC 2.7.8.-
   Anteisopentadecanoyllipoteichoic acid (n=24), linked, unsubstituted + 24 UDP-N-acetyl-alpha-D-glucosamine(2-) <-> Anteisopentadecanoyllipoteichoic acid (n=24), linked, N-acetyl-D-glucosamine + 24 proton + 24 UDP  (cytosol)
   Genes: BAE63_RS07905
   MetaNetX MNXR67461

18. anteisoheptadecanoyl-lipoteichoic acid synthesis (n=24), linked, N-acetylglucosamine substituted (TECA5SAI17), EC 2.7.8.-
   Anteisoheptadecanoyllipoteichoic acid (n=24), linked, unsubstituted + 24 UDP-N-acetyl-alpha-D-glucosamine(2-) <-> Anteisoheptadecanoyllipoteichoic acid (n=24), linked, N-acetyl-D-glucosamine + 24 proton + 24 UDP  (cytosol)
   Genes: BAE63_RS07905
   MetaNetX MNXR67458

19. isotetradecanoyl-lipoteichoic acid synthesis (n=24), linked, N-acetylglucosamine substituted (TECA5SI14), EC 2.7.8.-
   Isotetradecanoyllipoteichoic acid (n=24), linked, unsubstituted + 24 UDP-N-acetyl-alpha-D-glucosamine(2-) <-> 24 proton + Isotetradecanoyllipoteichoic acid (n=24), linked, N-acetyl-D-glucosamine + 24 UDP  (cytosol)
   Genes: BAE63_RS07905
   MetaNetX MNXR67459

20. isopentadecanoyl-lipoteichoic acid synthesis (n=24), linked, N-acetylglucosamine substituted (TECA5SI15), EC 2.7.8.-
   Isopentadecanoyllipoteichoic acid (n=24), linked, unsubstituted + 24 UDP-N-acetyl-alpha-D-glucosamine(2-) <-> 24 proton + Isopentadecanoyllipoteichoic acid (n=24), linked, N-acetyl-D-glucosamine + 24 UDP  (cytosol)
   Genes: BAE63_RS07905
   MetaNetX MNXR67460

21. isohexadecanoyl-lipoteichoic acid synthesis (n=24), linked, N-acetylglucosamine substituted (TECA5SI16), EC 2.7.8.-
   Isohexadecanoyllipoteichoic acid (n=24), linked, unsubstituted + 24 UDP-N-acetyl-alpha-D-glucosamine(2-) <-> 24 proton + Isohexadecanoyllipoteichoic acid (n=24), linked, N-acetyl-D-glucosamine + 24 UDP  (cytosol)
   Genes: BAE63_RS07905
   MetaNetX MNXR67462

22. isoheptadecanoyl-lipoteichoic acid synthesis (n=24), linked, N-acetylglucosamine substituted (TECA5SI17), EC 2.7.8.-
   Isoheptadecanoyllipoteichoic acid (n=24), linked, unsubstituted + 24 UDP-N-acetyl-alpha-D-glucosamine(2-) <-> 24 proton + Isoheptadecanoyllipoteichoic acid (n=24), linked, N-acetyl-D-glucosamine + 24 UDP  (cytosol)
   Genes: BAE63_RS07905
   MetaNetX MNXR67457

23. UDP-N-acetylenolpyruvoylglucosamine reductase (UAPGR), EC 1.1.1.158
   proton + Nicotinamide adenine dinucleotide phosphate - reduced + UDP-N-acetyl-3-O-(1-carboxyvinyl)-D-glucosamine -> Nicotinamide adenine dinucleotide phosphate + UDP-N-acetylmuramate  (cytosol)
   Genes: BAE63_RS08960 or WP_001016695.1
   MetaNetX MNXR55988

24. UDP-N-acetylmuramoyl-L-alanine synthetase (UAMAS), EC 6.3.2.8
   L-alanine + ATP + UDP-N-acetylmuramate -> ADP + proton + hydrogenphosphate + UDP-N-acetylmuramoyl-L-alanine  (cytosol)
   Genes: BAE63_RS13355 or (WP_000044868.1 or WP_000919231.1)
   MetaNetX MNXR55986

25. UDP-N-acetylmuramoyl-L-alanyl-D-glutamate synthetase (UAMAGS), EC 6.3.2.9
   ATP + D-Glutamate + UDP-N-acetylmuramoyl-L-alanine -> ADP + proton + hydrogenphosphate + UDP-N-acetylmuramoyl-L-alanyl-D-glutamate  (cytosol)
   Genes: BAE63_RS13340
   MetaNetX MNXR5205

26. UDP-N-acetylmuramoyl-L-alanyl-D-glutamate:L-lysine ligase (AMAGLL)
   ATP + L-lysine + UDP-N-acetylmuramoyl-L-alanyl-D-glutamate <-> ADP + proton + hydrogenphosphate + UDP-N-acetylmuramoyl-L-alanyl-alpha-D-glutamyl-L-lysine  (cytosol)
   Genes: WP_000192748.1 or BAE63_RS02445

27. UDP-N-acetylmuramoyl-L-alanyl-D-glutamyl-meso-2,6-diaminopimelate synthetase (UAAGDS), EC 6.3.2.13
   meso-2,6-Diaminoheptanedioate + ATP + UDP-N-acetylmuramoyl-L-alanyl-D-glutamate -> ADP + proton + hydrogenphosphate + UDP-N-acetylmuramoyl-L-alanyl-D-gamma-glutamyl-meso-2,6-diaminopimelate  (cytosol)
   Genes: BAE63_RS13325
   MetaNetX MNXR5186

28. UDP-N-acetylmuramoyl-L-alanyl-D-glutamyl-meso-2,6-diaminopimeloyl-D-alanyl-D-alanine synthetase (UGMDDS), EC 6.3.2.15
   D-Alanyl-D-alanine + ATP + UDP-N-acetylmuramoyl-L-alanyl-D-gamma-glutamyl-meso-2,6-diaminopimelate -> ADP + proton + hydrogenphosphate + UDP-N-acetylmuramoyl-L-alanyl-D-glutamyl-meso-2,6-diaminopimeloyl-D-alanyl-D-alanine  (cytosol)
   MetaNetX MNXR5251

29. phospho-N-acetylmuramoyl-pentapeptide-transferase (meso-2,6-diaminopimelate) (PAPPT3), EC 2.7.8.13
   Undecaprenyl phosphate + UDP-N-acetylmuramoyl-L-alanyl-D-glutamyl-meso-2,6-diaminopimeloyl-D-alanyl-D-alanine -> Undecaprenyl-diphospho-N-acetylmuramoyl-L-alanyl-D-glutamyl-meso-2,6-diaminopimeloyl-D-alanyl-D-alanine + UMP  (cytosol)
   Genes: WP_000964131.1 or BAE63_RS13335
   MetaNetX MNXR4101

30. UDP-N-acetylglucosamine-N-acetylmuramyl-(pentapeptide)pyrophosphoryl-undecaprenol N-acetylglucosamine transferase (UAGPT3), EC 2.4.1.227
   UDP-N-acetyl-alpha-D-glucosamine(2-) + Undecaprenyl-diphospho-N-acetylmuramoyl-L-alanyl-D-glutamyl-meso-2,6-diaminopimeloyl-D-alanyl-D-alanine -> proton + Undecaprenyl-diphospho-N-acetylmuramoyl-(N-acetylglucosamine)-L-ala-D-glu-meso-2,6-diaminopimeloyl-D-ala-D-ala + UDP  (cytosol)
   Genes: WP_000016559.1 or BAE63_RS13350
   MetaNetX MNXR55985

31. glutamine synthetase (uaagmda) (GLNSP3), EC 6.3.1.2
   ATP + Ammonium + Undecaprenyl-diphospho-N-acetylmuramoyl-(N-acetylglucosamine)-L-ala-D-glu-meso-2,6-diaminopimeloyl-D-ala-D-ala -> ADP + proton + hydrogenphosphate + Undecaprenyl-diphospho-N-acetylmuramoyl-(N-acetylglucosamine)-L-alanyl-D-glutaminyl-meso-2,6-diaminopimeloyl-D-alanyl-D-alanine  (cytosol)
   Genes: BAE63_RS08370
   MetaNetX MNXR83021

32. Peptidoglycan subunit synthesis (PEPGLY)
   Peptidoglycan polymer (n-1 subunits) + proton + Undecaprenyl-diphospho-N-acetylmuramoyl-(N-acetylglucosamine)-L-ala-D-glu-meso-2,6-diaminopimeloyl-D-ala-D-ala -> Peptidoglycan polymer (n subunits) + Carbon dioxide + Undecaprenyl diphosphate  (cytosol)
   Genes: BAE63_RS05355 or BAE63_RS13650
   MetaNetX MNXR67415

33. undecaprenyl-diphosphatase (UDCPDP), EC 3.6.1.27
   Water + Undecaprenyl diphosphate -> proton + hydrogenphosphate + Undecaprenyl phosphate  (cytosol)
   Genes: WP_000892317.1 or BAE63_RS03710 or WP_001305111.1
   MetaNetX MNXR55989

34. UDP-N-acetylglucosamine:undecaprenylphosphate N-acetylglucosamine -1-phosphate transferase (ACGAMT), EC 2.7.8.33
   UDP-N-acetyl-alpha-D-glucosamine(2-) + Undecaprenyl phosphate -> UMP + Undecaprenyl diphospho N-acetyl-glucosamine  (cytosol)
   Genes: BAE63_RS07905
   MetaNetX MNXR81467

35. phospho-N-acetylmuramoyl-pentapeptide-transferase (gamma-glutamate) (PAPPT2), EC 2.7.8.13
   UDP-N-acetylmuramoyl-L-alanyl-gamma-D-glutamyl-L-lysyl-D-alanyl-D-alanine + Undecaprenyl phosphate -> Undecaprenyl-diphospho-N-acetylmuramoyl-L-alanyl-gamma-D-glutamyl-L-lysyl-D-alanyl-D-alanine + UMP  (cytosol)
   Genes: WP_000964131.1 or BAE63_RS13335
   MetaNetX MNXR55822

36. UDP-N-acetylglucosamine-N-acetylmuramyl-(pentapeptide)pyrophosphoryl-undecaprenol N-acetylglucosamine transferase (UAGPT2), EC 2.4.1.227
   Undecaprenyl-diphospho-N-acetylmuramoyl-L-alanyl-gamma-D-glutamyl-L-lysyl-D-alanyl-D-alanine + UDP-N-acetyl-alpha-D-glucosamine(2-) -> proton + Undecaprenyl-diphospho-N-acetylmuramoyl-(N-acetylglucosamine)-L-alanyl-gamma-D-glutamyl-L-lysyl-D-alanyl-D-alanine + UDP  (cytosol)
   Genes: BAE63_RS13350 or WP_000016559.1
   MetaNetX MNXR55984

37. glutamine synthetase (uaaGgla) (GLNSP2), EC 6.3.1.2
   ATP + Ammonium + Undecaprenyl-diphospho-N-acetylmuramoyl-(N-acetylglucosamine)-L-alanyl-gamma-D-glutamyl-L-lysyl-D-alanyl-D-alanine -> ADP + proton + hydrogenphosphate + Undecaprenyl-diphospho-N-acetylmuramoyl-(N-acetylglucosamine)-L-alanyl-D-isoglutaminyl-L-lysyl-D-alanyl-D-alanine  (cytosol)
   Genes: BAE63_RS08370
   MetaNetX MNXR83020

38. Undecaprenyl diphosphate synthase (UDCPDPS), EC 2.5.1.31
   Farnesyl diphosphate + 8 Isopentenyl diphosphate -> 8 Diphosphate + Undecaprenyl diphosphate  (cytosol)
   Genes: BAE63_RS13765
   MetaNetX MNXR55990

39. URFGTT, EC 2.1.1.-
   2-Octaprenyl-6-methoxy-1,4-benzoquinone + S-Adenosyl-L-methionine -> 2-Octaprenyl-3-methyl-6-methoxy-1,4-benzoquinone + S-Adenosyl-L-homocysteine + proton  (cytosol)
   Genes: 1240777.3.1668_13.peg
   MetaNetX MNXR56039